One subsystem of Lactobacillus plantarum strain ATCC 8014 (Tjmoutinho/Lactobacillus), a genome-scale metabolic model of Lactiplantibacillus plantarum: 3 reactions and 3 genes.
The model file names no subsystems; reactions are grouped by the subsystem or pathway that their identifiers have in BiGG, VMH, KEGG or MetaCyc, so a group may be only a fragment of its pathway.

1. glutamate racemase, EC 5.1.1.3
   L-Glutamate <=> D-Glutamate  (cytosol)
   Genes: 1590_._619_._peg_._2002 or 1590_._619_._peg_._1929

2. UDP-N-acetylmuramoyl-L-alanine:D-glutamate ligase(ADP-forming), EC 6.3.2.9
   ATP + D-Glutamate + UDP-N-acetylmuramoyl-L-alanine => ADP + Phosphate + H+ + UDP-N-acetylmuramoyl-L-alanyl-D-glutamate  (cytosol)
   Genes: 1590_._619_._peg_._1939

3. UDP-N-acetylmuramate:L-alanine ligase (ADP-forming), EC 6.3.2.8
   ATP + L-Alanine + UDP-MurNAc => ADP + Phosphate + H+ + UDP-N-acetylmuramoyl-L-alanine  (cytosol)

Genes: 1590_._619_._peg_._1939, 1590_._619_._peg_._2002, 1590_._619_._peg_._1929

Subsystem: D-Glutamine and D-glutamate metabolism